adenine and adenosine salvage V in an organism or community that the file does not name
Subsystem of output_orthofinder_from_sf301 (PaulineGHG/aucomana), a genome-scale metabolic model of an organism or community that the file does not name. It holds 3 reactions and 3 genes.

reaction | equation | compartment | EC | gene rule | PMID
ADENODEAMIN-RXN: adenosine deaminase | adenosine + H+ + H2O => inosine + ammonium | cytosol | - | ECIAI1_1674 | -
INOSINEKIN-RXN: inosine-guanosine kinase | inosine + ATP => H+ + IMP + ADP | cytosol | - | ECIAI1_0480 | -
ADENPHOSPHOR-RXN: purine-nucleoside phosphorylase | adenosine + phosphate <=> adenine + α-D-ribose-1-phosphate | cytosol | - | ECIAI1_4607 | -